EMBL GEMs Eubacterium rectale ATCC 33656: Lipids
Organism: Eubacterium rectale ATCC 33656
4 reactions and 1 gene.
The model file names no subsystems; reactions are grouped by the subsystem or pathway that their identifiers have in BiGG, VMH, KEGG or MetaCyc, so a group may be only a fragment of its pathway.

- Acetyl-CoA + Decanoyl CoA ⇌ 3-Oxododecanoyl-CoA + CoA in the cytosol. Acetyl CoA C acyltransferase  decanoyl CoA (EC 2.3.1.16), no gene assigned.
- Acetyl-CoA + Dodecanoyl CoA n C120CoA ⇌ 3-Oxotetradecanoyl-CoA + CoA in the cytosol. Acetyl CoA C acyltransferase  dodecanoyl CoA, no gene assigned.
- NAD+ + Decanoyl CoA ⇌ Trans-Dec-2-enoyl-CoA + H+ + NADH in the cytosol. Acyl CoA dehydrogenase  decanoyl CoA (EC 1.1.1, 1.3.99.3), encoded by MIO91_RS03340.
- NAD+ + Dodecanoyl CoA n C120CoA ⇌ H+ + NADH + Trans Dodec 2 enoyl CoA in the cytosol. Acyl CoA dehydrogenase  dodecanoyl CoA, encoded by MIO91_RS03340.